Pelethosoma_sp944332155_corn_gapFilled_adapted (ParkinsonLab/Chicken_microbiome): ethylene biosynthesis II (microbes)
Organism: an organism or community that the file does not name
6 reactions and 1 gene.

- H2O + NAD + L-Glutamate5-semialdehyde -> 2 H+ + NADH + L-Glutamate in the cytosol. L-Glutamate 5-semialdehyde:NAD+ oxidoreductase (EC 1.2.1.88, 1.5.1.12), encoded by k141_42_3164_1737. KEGG R00245; MetaNetX MNXR103352.
- 2 H2O + NAD + 1-Pyrroline-5-carboxylate -> H+ + NADH + L-Glutamate in the cytosol. (S)-1-pyrroline-5-carboxylate:NAD+ oxidoreductase (EC 1.2.1.88, 1.5.1.12), encoded by k141_42_3164_1737. KEGG R00707; MetaNetX MNXR102301.
- 2 H2O + NADP + 1-Pyrroline-5-carboxylate -> H+ + L-Glutamate + NADPH in the cytosol. (S)-1-pyrroline-5-carboxylate:NADP+ oxidoreductase (EC 1.2.1.88, 1.5.1.12), encoded by k141_42_3164_1737. KEGG R00708; MetaNetX MNXR106651.
- 2 H2O + NAD + 3-Hydroxy-L-1-pyrroline-5-carboxylate <-> H+ + NADH + 4-Hydroxy-L-glutamate in the cytosol. L-1-Pyrroline-3-hydroxy-5-carboxylate:NAD+ oxidoreductase (EC 1.2.1.88, 1.5.1.12), encoded by k141_42_3164_1737.
- 2 H2O + NADP + 3-Hydroxy-L-1-pyrroline-5-carboxylate <-> H+ + NADPH + 4-Hydroxy-L-glutamate in the cytosol. L-1-Pyrroline-3-hydroxy-5-carboxylate:NADP+ oxidoreductase (EC 1.2.1.88, 1.5.1.12), encoded by k141_42_3164_1737.
- 2 H+ + NADH + 4-Hydroxy-L-glutamate <-> H2O + NAD + L-4-Hydroxyglutamatesemialdehyde in the cytosol. L-erythro-4-Hydroxyglutamate:NAD+ oxidoreductase (EC 1.2.1.88, 1.5.1.12), encoded by k141_42_3164_1737.